One subsystem of mcapsBath (ChristianLieven/memote-m-capsulatus), a genome-scale metabolic model of an organism or community that the file does not name: 12 reactions and 11 genes.
The model file names no subsystems; reactions are grouped by the subsystem or pathway that their identifiers have in BiGG, VMH, KEGG or MetaCyc, so a group may be only a fragment of its pathway.

- L-aspartate(1-) + ATP → 4-phosphonato-L-aspartic acid(2-) + ADP in the cytosol. Aspartate kinase (EC 2.7.2.4), encoded by MCA0390.
- 4-phosphonato-L-aspartic acid(2-) + H(+) + NADPH → L-aspartate 4-semialdehyde + NADP(+) + phosphate in the cytosol. Aspartate-semialdehyde dehydrogenase (EC 1.2.1.11), encoded by MCA2062.
- L-aspartate 4-semialdehyde + H(+) + NADPH → L-homoserine zwitterion + NADP(+) in the cytosol. Homoserine dehydrogenase (NADPH) (EC 1.1.1.3), encoded by MCA0597.
- ATP + L-homoserine zwitterion → ADP + H(+) + O-phosphonato-L-homoserine(2-) in the cytosol. HSK GAPFILLING c, no gene assigned.
- H2O + O-phosphonato-L-homoserine(2-) → phosphate + L-threonine zwitterion in the cytosol. Threonine synthase (EC 4.2.3.1), encoded by MCA0596.
- L-aspartate 4-semialdehyde + pyruvate → (4S)-4-hydroxy-2,3,4,5-tetrahydro-(2S)-dipicolinate + 2 H2O + H(+) in the cytosol. Dihydrodipicolinate synthase, encoded by MCA0671.
- (4S)-4-hydroxy-2,3,4,5-tetrahydro-(2S)-dipicolinate + H(+) + NADPH → NADP(+) + (S)-2,3,4,5-tetrahydrodipicolinate(2-) in the cytosol. Dihydrodipicolinate reductase (NADPH) (EC 1.3.1.26), encoded by MCA1854.
- H2O + succinyl-CoA(5-) + (S)-2,3,4,5-tetrahydrodipicolinate(2-) → CoA + L-2-succinylamino-6-oxoheptanedioate(3-) in the cytosol. Tetrahydrodipicolinate succinylase (EC 2.3.1.117), encoded by MCA1490.
- L-glutamate + L-2-succinylamino-6-oxoheptanedioate(3-) ⇌ 2-oxoglutarate + N-(3-carboxylatopropionyl)-LL-2,6-diaminopimelate(2-) in the cytosol. Succinyldiaminopimelate transaminase (EC 2.6.1.17), encoded by MCA1491.
- H2O + N-(3-carboxylatopropionyl)-LL-2,6-diaminopimelate(2-) → (2S,6S)-2,6-diaminopimelic acid dizwitterion + succinate(2-) in the cytosol. Succinyl-diaminopimelate desuccinylase (EC 3.5.1.18), encoded by MCA1553.
- (2S,6S)-2,6-diaminopimelic acid dizwitterion ⇌ meso-2,6-diaminopimelic acid dizwitterion in the cytosol. Diaminopimelate epimerase (EC 5.1.1.7), encoded by MCA0859.
- meso-2,6-diaminopimelic acid dizwitterion + H(+) → CO(2) + L-lysinium(1+) in the cytosol. Diaminopimelate decarboxylase (EC 4.1.1.20), encoded by MCA0858.

Subsystem: Threonine and Lysine Metabolism